Pseudomonas_mandelii (AuReMe/HoloInteract): tetrapyrrole biosynthesis I (from glutamate)
Organism: Pseudomonas mandelii
6 reactions and 7 genes.

reaction | equation | compartment | EC | gene rule | PMID
GLURS-RXN: glutamate--tRNA ligase | a tRNAglu + L-glutamate + ATP -> an L-glutamyl-[tRNAGlu] + diphosphate + AMP | cytosol | - | K3369_RS20725 | -
GLUTRNAREDUCT-RXN: glutamyl-tRNA reductase | an L-glutamyl-[tRNAGlu] + NADPH + H+ -> (S)-4-amino-5-oxopentanoate + NADP+ + a tRNAglu | cytosol | - | K3369_RS26480 | -
GSAAMINOTRANS-RXN: glutamate-1-semialdehyde 2,1-aminomutase | (S)-4-amino-5-oxopentanoate -> 5-aminolevulinate | cytosol | - | K3369_RS27525 | -
PORPHOBILSYNTH-RXN: porphobilinogen synthase | 2 5-aminolevulinate -> H+ + 2 H2O + porphobilinogen | cytosol | - | (K3369_RS10660) or (K3369_RS30410) | -
OHMETHYLBILANESYN-RXN: hydroxymethylbilane synthase | 4 porphobilinogen + H2O -> preuroporphyrinogen + 4 ammonium | cytosol | - | K3369_RS30495 | -
UROGENIIISYN-RXN: uroporphyrinogen-III synthase | preuroporphyrinogen -> uroporphyrinogen-III + H2O | cytosol | - | K3369_RS30490 | -